One subsystem of Serinicoccus-marinus (paromita98/RECONSTRUCTION-OF-GENOME-SCALE-METABOLIC-MODEL), a genome-scale metabolic model of Serinicoccus marinus: 4 reactions and 1 gene.

1. Uroporphyrinogen-III carboxy-lyase, EC 4.1.1.37
   4 H+ + UroporphyrinogenIII -> 4 CO2 + CoproporphyrinogenIII  (cytosol)
   Genes: NZ_CP043808_1_1521223_1520195

2. Coproporphyrinogen:oxygen oxidoreductase(decarboxylating), EC 1.3.3.3
   2 H+ + O2 + CoproporphyrinogenIII -> 2 H2O + 2 CO2 + ProtoporphyrinogenIX  (cytosol)

3. coproporphyrinogen oxidase, EC 1.3.3.3
   2 H+ + 2 O2 + CoproporphyrinogenIII -> 2 CO2 + 2 H2O2 + ProtoporphyrinogenIX  (cytosol)

4. Uroporphyrinogen I carboxy-lyase, EC 4.1.1.37
   4 H+ + UroporphyrinogenI -> 4 CO2 + CoproporphyrinogenI  (cytosol)
   Genes: NZ_CP043808_1_1521223_1520195

Subsystem: heme b biosynthesis V (aerobic)